One subsystem of 459 (emmaatlls/git_repository_emma), a genome-scale metabolic model of an organism or community that the file does not name: 47 reactions and 70 genes.
The model file names no subsystems; reactions are grouped by the subsystem or pathway that their identifiers have in BiGG, VMH, KEGG or MetaCyc, so a group may be only a fragment of its pathway.

1. Acetylornithine deacetylase, EC 3.5.1.14, 3.5.1.16
   N2-Acetyl-L-ornithine + H2O -> Acetate + Ornithine  (cytosol)
   Genes: FOINLA_01824 or FOINLA_03149 or FOINLA_06449
   Rhea 15941, 15942; KEGG R00669; MetaNetX MNXR95377

2. Ornithine carbamoyltransferase, EC 2.1.3.3
   Carbamoyl phosphate + Ornithine <-> L-Citrulline + H+ + Phosphate  (cytosol)
   Genes: FOINLA_03101
   Rhea 19513, 19514; KEGG R01398; MetaNetX MNXR102137

3. Argininosuccinate synthase, EC 6.3.4.5
   L-Aspartate + ATP + L-Citrulline -> AMP + N(omega)-(L-Arginino)succinate + H+ + Diphosphate  (cytosol)
   Genes: FOINLA_01918 or FOINLA_02464
   Rhea 10932, 10933; KEGG R01954; MetaNetX MNXR138060

4. Argininosuccinate lyase, EC 4.3.2.1
   N(omega)-(L-Arginino)succinate <-> L-Arginine + Fumarate  (cytosol)
   Genes: FOINLA_01845
   Rhea 24020, 24021; KEGG R01086; MetaNetX MNXR138059

5. Arginine decarboxylase, EC 4.1.1.19
   L-Arginine + H+ -> Agmatine + CO2  (cytosol)
   Genes: FOINLA_00233
   Rhea 17641, 17642; KEGG R00566; MetaNetX MNXR95940

6. Agmatinase, EC 3.5.3.11
   Agmatine + H2O -> Putrescine + Urea  (cytosol)
   Genes: FOINLA_01168 or FOINLA_02272 or FOINLA_03908
   Rhea 13929, 13930; KEGG R01157; MetaNetX MNXR95554

7. Putrescine acetyltransferase, EC 2.3.1.57
   Acetyl-CoA + Putrescine -> N Acetylputrescine + CoA + H+  (cytosol)
   Genes: FOINLA_03391 or FOINLA_03625 or FOINLA_04128 or FOINLA_04968
   Rhea 25181, 25182; KEGG R01154; MetaNetX MNXR103335

8. N acetylputrescine oxygen oxireductase  deaminating, EC 1.4.3.4
   N Acetylputrescine + H2O + O2 -> Hydrogen peroxide + N4 Acetylaminobutanal + Ammonium  (cytosol)
   KEGG R04025; MetaNetX MNXR95900

9. N4 AcetylaminobutanalNAD oxidoreductase, EC 1.2.1.3
   H2O + N4 Acetylaminobutanal + NAD+ -> 4 Acetamidobutanoate + 2 H+ + NADH  (cytosol)
   Genes: FOINLA_00170 or FOINLA_00970 or FOINLA_01757 or FOINLA_03567 or FOINLA_05134 or FOINLA_05312 or FOINLA_07151
   Rhea 31231, 31232; KEGG R05050; MetaNetX MNXR101805

10. Putrescine Transaminase, EC 2.6.1.29, 2.6.1.82
   2-Oxoglutarate + Putrescine -> 4-Aminobutanal + L-Glutamate  (cytosol)
   Genes: FOINLA_04123 or FOINLA_05793
   Rhea 23816, 23817; KEGG R01155; MetaNetX MNXR103337

11. Aminobutyraldehyde dehydrogenase, EC 1.2.1.-, 1.2.1.19, 1.2.1.3
   4-Aminobutanal + H2O + NAD+ -> 4-Aminobutanoate + 2 H+ + NADH  (cytosol)
   Genes: FOINLA_00170 or FOINLA_00408 or FOINLA_00970 or FOINLA_01757 or FOINLA_03567 or FOINLA_05134 or FOINLA_05208 or FOINLA_05312 or FOINLA_05563 or FOINLA_06065
   Rhea 19105, 19106; KEGG R02549; MetaNetX MNXR95191

12. 4-aminobutyrate transaminase, EC 2.6.1.19
   4-Aminobutanoate + 2-Oxoglutarate -> L-Glutamate + Succinic semialdehyde  (cytosol)
   Genes: FOINLA_00123 or FOINLA_01901 or FOINLA_03100 or FOINLA_06486
   Rhea 23352, 23353; KEGG R01648; MetaNetX MNXR95186

13. N-acetylglutamate synthase, EC 2.3.1.1
   Acetyl-CoA + L-Glutamate -> N-Acetyl-L-glutamate + CoA + H+  (cytosol)
   Genes: FOINLA_01824
   Rhea 24292, 24293; KEGG R00259; MetaNetX MNXR95259

14. Acetylglutamate kinase, EC 2.7.2.8
   N-Acetyl-L-glutamate + ATP -> N-Acetyl-L-glutamyl 5-phosphate + ADP  (cytosol)
   Genes: FOINLA_03035
   Rhea 14629, 14630; KEGG R02649; MetaNetX MNXR95256

15. N-acetyl-g-glutamyl-phosphate reductase, EC 1.2.1.38
   N-Acetyl-L-glutamate 5-semialdehyde + NADP+ + Phosphate <-> N-Acetyl-L-glutamyl 5-phosphate + H+ + NADPH  (cytosol)
   Genes: FOINLA_03906
   Rhea 21588, 21589; KEGG R03443; MetaNetX MNXR95530

16. Acetylornithine transaminase, EC 2.6.1.11
   N2-Acetyl-L-ornithine + 2-Oxoglutarate <-> N-Acetyl-L-glutamate 5-semialdehyde + L-Glutamate  (cytosol)
   Genes: FOINLA_00123 or FOINLA_03100 or FOINLA_06486
   Rhea 18049, 18050; KEGG R02283; MetaNetX MNXR95388

17. Glutamate 5-kinase, EC 2.7.2.11
   ATP + L-Glutamate -> ADP + L-Glutamate 5-phosphate  (cytosol)
   Genes: FOINLA_02375
   Rhea 14877, 14878; KEGG R00239; MetaNetX MNXR100277

18. Glutamate-5-semialdehyde dehydrogenase, EC 1.2.1.41
   L-Glutamate 5-phosphate + H+ + NADPH -> L-Glutamate 5-semialdehyde + NADP+ + Phosphate  (cytosol)
   Genes: FOINLA_02377
   Rhea 19541, 19542; KEGG R03313; MetaNetX MNXR99896

19. Ornithine transaminase, EC 2.6.1.13
   2-Oxoglutarate + Ornithine <-> L-Glutamate 5-semialdehyde + L-Glutamate  (cytosol)
   Genes: FOINLA_02273 or FOINLA_03100
   Rhea 25160, 25161; KEGG R00667; MetaNetX MNXR102220

20. 2-keto-4-methylthiobutyrate transamination, EC 2.6.1.5, 2.6.1.57
   2-keto-4-methylthiobutyrate + L-Glutamate -> 2-Oxoglutarate + L-Methionine  (cytosol)
   Rhea 25796, 25797; KEGG R07396; MetaNetX MNXR95923

21. L erythro 4 Hydroxyglutamate2 oxoglutarate aminotransferase, EC 2.6.1.23
   2-Oxoglutarate + L erythro 4 Hydroxyglutamate -> 4 Hydroxy 2 oxoglutarate + L-Glutamate  (cytosol)
   Genes: FOINLA_02508 or FOINLA_03143 or FOINLA_05281
   MetaNetX MNXR97908

22. Succinate-semialdehyde dehydrogenase (NAD), EC 1.2.1.16, 1.2.1.24
   H2O + NAD+ + Succinic semialdehyde -> 2 H+ + NADH + Succinate  (cytosol)
   Genes: FOINLA_01076 or FOINLA_02580 or FOINLA_05134 or FOINLA_06485
   Rhea 13217, 13218; KEGG R00713; MetaNetX MNXR104540

23. Succinate-semialdehyde dehydrogenase (NADP), EC 1.2.1.16, 1.2.1.79
   H2O + NADP+ + Succinic semialdehyde -> 2 H+ + NADPH + Succinate  (cytosol)
   Genes: FOINLA_00029 or FOINLA_00222 or FOINLA_01076 or FOINLA_01720 or FOINLA_02580 or FOINLA_05134 or FOINLA_05563 or FOINLA_06485 or FOINLA_06582
   Rhea 13213, 13214; KEGG R00714; MetaNetX MNXR104541

24. Spermidine synthase, EC 2.5.1.16
   S-Adenosylmethioninamine + Putrescine -> 5-Methylthioadenosine + H+ + Spermidine  (cytosol)
   Genes: FOINLA_04993 or FOINLA_06285
   Rhea 12721, 12722; KEGG R01920; MetaNetX MNXR95860

25. Methylthioadenosine nucleosidase, EC 3.2.2.16, 3.2.2.9
   5-Methylthioadenosine + H2O -> 5-Methylthio-D-ribose + Adenine  (cytosol)
   Genes: FOINLA_02882
   Rhea 13617, 13618; KEGG R01401; MetaNetX MNXR101744

26. 5-methylthioribose kinase, EC 2.7.1.100
   5-Methylthio-D-ribose + ATP -> 5-Methylthio-5-deoxy-D-ribose 1-phosphate + ADP + H+  (cytosol)
   Genes: FOINLA_05636
   Rhea 22312, 22313; KEGG R04143; MetaNetX MNXR101760

27. 5-methylthioribose-1-phosphate isomerase, EC 5.3.1.23
   5-Methylthio-5-deoxy-D-ribose 1-phosphate <-> 5-Methylthio-5-deoxy-D-ribulose 1-phosphate  (cytosol)
   Genes: FOINLA_05636 or FOINLA_05637
   Rhea 19989, 19990; KEGG R04420; MetaNetX MNXR101759

28. Arginine racemase
   L-Arginine <-> D-Arginine  (cytosol)

29. L Arginine pyruvate transaminase, EC 2.6.1.84
   L-Arginine + Pyruvate <-> 2-Oxoarginine + L-Alanine  (cytosol)
   Genes: FOINLA_03155
   Rhea 13833, 13834; KEGG R08197; MetaNetX MNXR96038

30. Oxoarginine decarboxylase, EC 4.1.1.75
   2-Oxoarginine + H+ -> CO2 + 4-Guanidinobutanal  (cytosol)
   Genes: FOINLA_03156
   Rhea 11340, 11341; KEGG R03178; MetaNetX MNXR102132

31. 4 Guanidinobutanoate, EC 1.2.1.54
   4-Guanidinobutanal + H2O + NAD+ -> 4 Guanidinobutanoate + 2 H+ + NADH  (cytosol)
   Genes: FOINLA_06065
   Rhea 14381, 14382; KEGG R03177; MetaNetX MNXR100083

32. 4-Guanidinobutanoate amidinohydrolase, EC 3.5.3.7
   4 Guanidinobutanoate + H2O -> 4-Aminobutanoate + Urea  (cytosol)
   Genes: FOINLA_00409 or FOINLA_00743
   Rhea 19501, 19502; KEGG R01990; MetaNetX MNXR100467

33. Ornithine cyclodeaminase, EC 4.3.1.12
   Ornithine <-> Ammonium + L-Proline  (cytosol)
   Genes: FOINLA_00038 or FOINLA_06442
   Rhea 24368, 24369; KEGG R00671; MetaNetX MNXR102218

34. Proline dehydrogenase, EC 1.5.-.-, 1.5.99.8
   FAD + L-Proline -> 1-Pyrroline-5-carboxylate + FADH2 + H+  (cytosol)
   Genes: FOINLA_03054
   Rhea 26124, 26125; KEGG R10507; MetaNetX MNXR103187

35. 1-pyrroline-5-carboxylate dehydrogenase, EC 1.2.1.88, 1.5.1.12
   1-Pyrroline-5-carboxylate + 2 H2O + NAD+ -> L-Glutamate + H+ + NADH  (cytosol)
   Genes: FOINLA_03054
   Rhea 16417, 16418; KEGG R00707; MetaNetX MNXR102301

36. Pyrroline-5-carboxylate reductase, EC 1.5.1.2
   1-Pyrroline-5-carboxylate + 2 H+ + NADPH -> NADP+ + L-Proline  (cytosol)
   Genes: FOINLA_01519 or FOINLA_05300 or FOINLA_05769
   Rhea 14109, 14110; KEGG R01251; MetaNetX MNXR102302

37. Proline dehydrogenase (q8)
   L-Proline + Ubiquinone-8 -> 1-Pyrroline-5-carboxylate + H+ + Ubiquinol-8  (cytosol)
   Genes: FOINLA_03054

38. Pyrroline-5-carboxylate reductase(nadh), EC 1.5.1.2, 1.5.99.8
   1-Pyrroline-5-carboxylate + 2 H+ + NADH -> NAD+ + L-Proline  (cytosol)
   Genes: FOINLA_01519 or FOINLA_05769
   Rhea 14105, 14106; KEGG R01248; MetaNetX MNXR102303

39. PROR
   L-Proline <-> D-Proline + H+  (cytosol)
   Genes: FOINLA_06267 or FOINLA_07315

40. Ornithine Decarboxylase, EC 4.1.1.17
   H+ + Ornithine -> CO2 + Putrescine  (cytosol)
   Genes: FOINLA_00233 or FOINLA_02110
   Rhea 22964, 22965; KEGG R00670; MetaNetX MNXR102209

41. Adenosylmethionine decarboxylase, EC 4.1.1.50
   S-Adenosyl-L-methionine + H+ -> S-Adenosylmethioninamine + CO2  (cytosol)
   Rhea 15981, 15982; KEGG R00178; MetaNetX MNXR95455

42. Aminopeptidase (pro-gly)
   H2O + L-Prolinylglycine -> Glycine + L-Proline  (cytosol)
   Genes: FOINLA_02670 or FOINLA_03694 or FOINLA_03815
   Rhea 28799, 28800; MetaNetX MNXR95829

43. Carbamoyl-phosphate synthase (glutamine-hydrolysing), EC 6.3.5.5
   2 ATP + L-Glutamine + H2O + Bicarbonate -> 2 ADP + Carbamoyl phosphate + L-Glutamate + 2 H+ + Phosphate  (cytosol)
   Genes: FOINLA_04401 or FOINLA_05273 or (FOINLA_04401 and FOINLA_05273)
   Rhea 18633, 18634; KEGG R00575; MetaNetX MNXR96485

44. L hydroxyproline reductase  NAD, EC 1.5.1.12, 1.5.1.2
   L 1 Pyrroline 3 hydroxy 5 carboxylate + 2 H+ + NADH -> Trans 4 Hydroxy L proline + NAD+  (cytosol)
   Genes: FOINLA_01519
   KEGG R03291; MetaNetX MNXR100698

45. L hydroxyproline reductase  NADP, EC 1.5.1.12, 1.5.1.2
   L 1 Pyrroline 3 hydroxy 5 carboxylate + 2 H+ + NADPH <-> Trans 4 Hydroxy L proline + NADP+  (cytosol)
   Genes: FOINLA_01519
   KEGG R03293; MetaNetX MNXR100699

46. PY5CCR
   L 1 Pyrroline 3 hydroxy 5 carboxylate + NADH + 2 H+ -> Trans 4 Hydroxy L proline + NAD+  (cytosol)
   Genes: FOINLA_05769

47. PY5CCR2
   L 1 Pyrroline 3 hydroxy 5 carboxylate + NADPH + 2 H+ -> Trans 4 Hydroxy L proline + NADP+  (cytosol)
   Genes: FOINLA_05769

Subsystem: Arginine and proline metabolism